Pathway: Fatty acid metabolism - Flagellimonas ulvae
KEGG pathway fue01212
Organism: Flagellimonas ulvae (Prokaryotes > Bacteria > Bacteroidota > Flagellimonas)
Genes are placed on KEGG's reference pathway by orthology. The organism may not use every step.
Only part of this genome's gene assignments is listed here.
Class: Pathway map

Reactions:
Acetyl-[acyl-carrier protein] + Malonyl-[acyl-carrier protein] => Acetoacetyl-[acp]. Acetyl-[acyl-carrier protein] + Malonyl-[acyl-carrier protein] <=> Acetoacetyl-[acp] + CO2 + Acyl-carrier protein (R04355, EC 2.3.1.179). Catalysed by 3-oxoacyl-[acyl-carrier-protein] synthase II: fabF (ACOKFD_11500).
Butyryl-[acp] + Malonyl-[acyl-carrier protein] => 3-Oxohexanoyl-[acp]. Butyryl-[acp] + Malonyl-[acyl-carrier protein] <=> 3-Oxohexanoyl-[acp] + CO2 + Acyl-carrier protein (R04952, EC 2.3.1.179). Catalysed by 3-oxoacyl-[acyl-carrier-protein] synthase II: fabF.
Hexanoyl-[acp] + Malonyl-[acyl-carrier protein] => 3-Oxooctanoyl-[acp]. Hexanoyl-[acp] + Malonyl-[acyl-carrier protein] <=> 3-Oxooctanoyl-[acp] + CO2 + Acyl-carrier protein (R04957, EC 2.3.1.179). Catalysed by 3-oxoacyl-[acyl-carrier-protein] synthase II: fabF.
Octanoyl-[acp] + Malonyl-[acyl-carrier protein] => 3-Oxodecanoyl-[acp]. Octanoyl-[acp] + Malonyl-[acyl-carrier protein] <=> 3-Oxodecanoyl-[acp] + CO2 + Acyl-carrier protein (R04960, EC 2.3.1.179). Catalysed by 3-oxoacyl-[acyl-carrier-protein] synthase II: fabF.
Decanoyl-[acp] + Malonyl-[acyl-carrier protein] => 3-Oxododecanoyl-[acp]. Decanoyl-[acp] + Malonyl-[acyl-carrier protein] <=> 3-Oxododecanoyl-[acp] + CO2 + Acyl-carrier protein (R04963, EC 2.3.1.179). Catalysed by 3-oxoacyl-[acyl-carrier-protein] synthase II: fabF.
Dodecanoyl-[acyl-carrier protein] + Malonyl-[acyl-carrier protein] => 3-Oxotetradecanoyl-[acp]. Dodecanoyl-[acyl-carrier protein] + Malonyl-[acyl-carrier protein] <=> 3-Oxotetradecanoyl-[acp] + CO2 + Acyl-carrier protein (R04726, EC 2.3.1.179). Catalysed by 3-oxoacyl-[acyl-carrier-protein] synthase II: fabF.
Tetradecanoyl-[acp] + Malonyl-[acyl-carrier protein] => 3-Oxohexadecanoyl-[acp]. Tetradecanoyl-[acp] + Malonyl-[acyl-carrier protein] <=> 3-Oxohexadecanoyl-[acp] + CO2 + Acyl-carrier protein (R04968, EC 2.3.1.179). Catalysed by 3-oxoacyl-[acyl-carrier-protein] synthase II: fabF.
3-Oxohexanoyl-CoA <=> Butanoyl-CoA + Acetyl-CoA. Acetyl-CoA + Butanoyl-CoA <=> CoA + 3-Oxohexanoyl-CoA (R01177, EC 2.3.1.9). Catalysed by acetyl-CoA C-acetyltransferase: ACOKFD_00885.
Acetoacetyl-CoA <=> Acetyl-CoA. 2 Acetyl-CoA <=> CoA + Acetoacetyl-CoA (R00238, EC 2.3.1.9). Catalysed by acetyl-CoA C-acetyltransferase: ACOKFD_00885.
Acetyl-CoA => Malonyl-CoA. ATP + Acetyl-CoA + HCO3- <=> ADP + Orthophosphate + Malonyl-CoA (R00742, EC 6.4.1.2). Catalysed by acetyl-CoA carboxylase, biotin carboxylase subunit: accC (ACOKFD_11900); acetyl-CoA carboxylase carboxyl transferase subunit beta: accD (ACOKFD_18090).
Hexadecanoyl-[acp] => 3-Oxostearoyl-[acp]. Hexadecanoyl-[acp] + Malonyl-[acyl-carrier protein] <=> 3-Oxostearoyl-[acp] + Acyl-carrier protein + CO2 (R07762, EC 2.3.1.179). Catalysed by 3-oxoacyl-[acyl-carrier-protein] synthase II: fabF.
